One subsystem of AGORA 1.03 Bacteroides sp. 1_1_30, a genome-scale metabolic model of Bacteroides sp. 1_1_30: 13 reactions and 16 genes.

1. D-Fructose 1-Phosphate D-Glyceraldehyde-3-Phosphate-Lyase, EC 4.1.2.13
   D-Fructose 1-phosphate <-> Dihydroxyacetone phosphate + D-Glyceraldehyde  (cytosol)
   Genes: 457387.3.peg.4317

2. L-fuculose 1-phosphate aldolase, EC 4.1.2.17
   L-Fuculose 1-phosphate <-> Dihydroxyacetone phosphate + (S)-lactaldehyde  (cytosol)
   Genes: 457387.3.peg.748

3. Rhamnulose-1-phosphate aldolase, EC 4.1.2.19
   L-Rhamnulose 1-phosphate <-> Dihydroxyacetone phosphate + (S)-lactaldehyde  (cytosol)
   Genes: 457387.3.peg.4586

4. L-fucose isomerase, EC 5.3.1.3
   L-fucose <-> L-fuculose  (cytosol)
   Genes: 457387.3.peg.747

5. L-fuculokinase, EC 2.7.1.51
   ATP + L-fuculose -> ADP + L-Fuculose 1-phosphate + proton  (cytosol)
   Genes: 457387.3.peg.749

6. GDP-L-Fucose Synthase, EC 1.1.1.271
   GDP-4-dehydro-6-deoxy-alpha-D-mannose(2-) + proton + Nicotinamide adenine dinucleotide phosphate - reduced -> GDP-L-fucose(2-) + Nicotinamide adenine dinucleotide phosphate  (cytosol)
   Genes: 457387.3.peg.3744

7. Mannose-1-Phosphate Guanylyltransferase (GDP), EC 2.7.7.22
   GDP + proton + D-Mannose 1-phosphate -> GDP-alpha-D-mannose(2-) + hydrogenphosphate  (cytosol)
   Genes: 457387.3.peg.2425 and 457387.3.peg.657

8. Mannose-6-Phosphate Isomerase, EC 5.3.1.8
   D-Mannose 6-phosphate <-> D-Fructose 6-phosphate  (cytosol)
   Genes: 457387.3.peg.3603

9. D-mannitol dehydrogenase
   D-Mannitol + Nicotinamide adenine dinucleotide <-> D-Fructose + proton + Nicotinamide adenine dinucleotide - reduced  (cytosol)
   Genes: 457387.3.peg.3762

10. Hexokinase (D-Fructose:ATP), EC 2.7.1.1, 2.7.1.4
   ATP + D-Fructose -> ADP + D-Fructose 6-phosphate + proton  (cytosol)
   Genes: (457387.3.peg.1667 and 457387.3.peg.3765) or 457387.3.peg.4263

11. xylose isomerase, EC 5.3.1.5
   D-glucose <-> D-Fructose  (cytosol)
   Genes: 457387.3.peg.174

12. L-rhamnose isomerase, EC 5.3.1.14
   L-Rhamnose <-> L-Rhamnulose  (cytosol)
   Genes: 457387.3.peg.4584

13. rhamnulokinase, EC 2.7.1.5
   ATP + L-Rhamnulose -> ADP + proton + L-Rhamnulose 1-phosphate  (cytosol)
   Genes: 457387.3.peg.4583

Genes: 457387.3.peg.4317, 457387.3.peg.747, 457387.3.peg.749, 457387.3.peg.748, 457387.3.peg.3744, 457387.3.peg.1667, 457387.3.peg.3765, 457387.3.peg.4263, 457387.3.peg.2425, 457387.3.peg.657, 457387.3.peg.3603, 457387.3.peg.3762, 457387.3.peg.4584, 457387.3.peg.4583, 457387.3.peg.4586, 457387.3.peg.174

Subsystem: Fructose and mannose metabolism